Pathway: Propanoate metabolism - Halomonas sp. RT37
KEGG pathway hart00640
Organism: Halomonas sp. RT37
Projected from a reference pathway through KEGG orthologs, so not all of it need apply to this organism.
Only part of this genome's gene assignments is listed here.
Class: Metabolism > Carbohydrate metabolism

[Reactions]
Propenoyl-CoA <=> 3-Hydroxypropionyl-CoA. 3-Hydroxypropionyl-CoA <=> Propenoyl-CoA + H2O (R03045, EC 4.2.1.17). Catalysed by 3-hydroxyacyl-CoA dehydrogenase / enoyl-CoA hydratase / 3-hydroxybutyryl-CoA epimerase / enoyl-CoA isomerase: fadB (NFG58_14760).
Oxaloacetate + Propanoyl-CoA <=> 2-Methylcitrate. 2-Methylcitrate + CoA <=> Propanoyl-CoA + Oxaloacetate + H2O (R00931, EC 2.3.3.5). Catalysed by 2-methylcitrate synthase: prpC (NFG58_14880).
2-Methylcitrate => 2-Methyl-trans-aconitate. 2-Methylcitrate <=> 2-Methyl-trans-aconitate + H2O (R11263, EC 4.2.1.117). Catalysed by 2-methylcitrate dehydratase (2-methyl-trans-aconitate forming): acnD (NFG58_14875).
(Z)-But-2-ene-1,2,3-tricarboxylate <=> (2S,3R)-3-Hydroxybutane-1,2,3-tricarboxylate. (2S,3R)-3-Hydroxybutane-1,2,3-tricarboxylate <=> (Z)-But-2-ene-1,2,3-tricarboxylate + H2O (R04425, EC 4.2.1.99). Catalysed by aconitate hydratase 2 / 2-methylisocitrate dehydratase: acnB (NFG58_09030).
(2S,3R)-3-Hydroxybutane-1,2,3-tricarboxylate <=> Succinate. (2S,3R)-3-Hydroxybutane-1,2,3-tricarboxylate <=> Pyruvate + Succinate (R00409, EC 4.1.3.30). Catalysed by methylisocitrate lyase: prpB (NFG58_14885).
2-Oxobutanoate <=> Propanoyl-CoA. 2-Oxobutanoate + CoA <=> Propanoyl-CoA + Formate (R06987, EC 2.3.1.54). Catalysed by formate C-acetyltransferase: pflB (NFG58_14980).
Enzyme N6-(dihydrolipoyl)lysine => Enzyme N6-(lipoyl)lysine. Enzyme N6-(dihydrolipoyl)lysine + NAD+ <=> Enzyme N6-(lipoyl)lysine + NADH + H+ (R07618, EC 1.8.1.4). Catalysed by dihydrolipoyl dehydrogenase: lpdA (NFG58_14640).
Acetyl-CoA => Malonyl-CoA. ATP + Acetyl-CoA + HCO3- <=> ADP + Orthophosphate + Malonyl-CoA (R00742, EC 6.4.1.2). Catalysed by acetyl-CoA carboxylase, biotin carboxylase subunit: accC (NFG58_12485); acetyl-CoA carboxylase carboxyl transferase subunit beta: accD (NFG58_12035).
Succinate <=> Succinyl-CoA. ATP + Succinate + CoA <=> ADP + Orthophosphate + Succinyl-CoA (R00405, EC 6.2.1.5). Catalysed by succinyl-CoA synthetase alpha subunit: sucD (NFG58_14630); succinyl-CoA synthetase beta subunit: sucC (NFG58_14635).
